Cardiolipin Biosynthesis CL(i-15:0/19:0/i-19:0/a-21:0) (SMP0245822)

Organism: Homo sapiens
Category: Metabolite Pathway / Metabolic

Description
Cardiolipin (CL) is an important component of the inner mitochondrial membrane where it constitutes about 20% of the total lipid composition. It is essential for the optimal function of numerous enzymes that are involved in mitochondrial energy metabolism (Wikipedia). Cardiolipin biosynthesis occurs mainly in the mitochondria, but there also exists an alternative synthesis route for CDP-diacylglycerol that takes place in the endoplasmic reticulum. This second route may supplement this pathway. All membrane-localized enzymes are coloured dark green in the image. First, dihydroxyacetone phosphate (or glycerone phosphate) from glycolysis is used by the cytosolic enzyme glycerol-3-phosphate dehydrogenase [NAD(+)] to synthesize sn-glycerol 3-phosphate. Second, the mitochondrial outer membrane enzyme glycerol-3-phosphate acyltransferase esterifies an acyl-group to the sn-1 position of sn-glycerol 3-phosphate to form 1-acyl-sn-glycerol 3-phosphate (lysophosphatidic acid or LPA). Third, the enzyme 1-acyl-sn-glycerol-3-phosphate acyltransferase converts LPA into phosphatidic acid (PA or 1,2-diacyl-sn-glycerol 3-phosphate) by esterifying an acyl-group to the sn-2 position of the glycerol backbone. PA is then transferred to the inner mitochondrial membrane to continue cardiolipin synthesis. Fourth, magnesium-dependent phosphatidate cytidylyltransferase catalyzes the conversion of PA into CDP-diacylglycerol. Fifth, CDP-diacylglycerol--glycerol-3-phosphate 3-phosphatidyltransferase synthesizes phosphatidylglycerophosphate (PGP). Sixth, phosphatidylglycerophosphatase and protein-tyrosine phosphatase dephosphorylates PGP to form phosphatidylglycerol (PG). Last, cardiolipin synthase catalyzes the synthesis of cardiolipin by transferring a phosphatidyl group from a second CDP-diacylglycerol to PG. It requires a divalent metal cation cofactor.

Reactions among these elements
1. Dihydroxyacetone phosphate + NADH => Glycerol 3-phosphate + NAD; catalysed by Glycerol-3-phosphate dehydrogenase [NAD(+)], cytoplasmic (GPD1)
2. Isopentadecanoyl-CoA + Glycerol 3-phosphate => Coenzyme A + LysoPA(i-15:0/0:0); catalysed by Glycerol-3-phosphate acyltransferase

Proteins
Glycerol-3-phosphate dehydrogenase [NAD(+)], cytoplasmic (GPD1, P21695); 1-Acyl-sn-glycerol-3-phosphate acyltransferase epsilon (AGPAT5, Q9NUQ2); Phosphatidate cytidylyltransferase 2 (CDS2, O95674); CDP-diacylglycerol--glycerol-3-phosphate 3-phosphatidyltransferase, mitochondrial (PGS1, Q32NB8); Phosphatidylglycerophosphatase and protein-tyrosine phosphatase 1 (PTPMT1, Q8WUK0); Cardiolipin synthase (CRLS1, Q9UJA2); Glycerol-3-phosphate acyltransferase

Genes in the diagram
GPAM

Metabolites
CDP-DG(i-19:0/a-21:0); Coenzyme A; Cytidine monophosphate; Cytidine triphosphate; Dihydroxyacetone phosphate; Glycerol 3-phosphate; Hydrogen Ion; Isopentadecanoyl-CoA; LysoPA(i-15:0/0:0); NAD; NADH; Nonadecanoyl-CoA; PG(16:0/16:0); Phosphate; Pyrophosphate; Water

References
PMID 16678169, PMID 21173190, PMID 22409430, PMID 16460752, PMID 24549054, PMID 7772607, PMID 14702039, PMID 17974005